Pathway: Biosynthesis of secondary metabolites - Paraclostridium sordellii (part 2 of 2)
KEGG pathway psor01110
Organism: Paraclostridium sordellii (Prokaryotes > Bacteria > Clostridia > Paraclostridium)
Projected from a reference pathway through KEGG orthologs, so not all of it need apply to this organism.
Only part of this genome's gene assignments is listed here.

Further reactions
(S)-4-Hydroxymandelate <=> 4-Hydroxyphenylglyoxylate. (S)-4-Hydroxymandelate + Oxygen <=> 4-Hydroxyphenylglyoxylate + Hydrogen peroxide (R06633, EC 1.1.3.46). Catalysed by 4-hydroxymandelate oxidase: RSJ16_14275.
L-Tyrosine <=> 3-(4-Hydroxyphenyl)pyruvate. L-Tyrosine + 2-Oxoglutarate <=> 3-(4-Hydroxyphenyl)pyruvate + L-Glutamate (R00734, EC 2.6.1.1, 2.6.1.9). Catalysed by aspartate aminotransferase: RSJ16_00995, RSJ16_01125, RSJ16_10950, RSJ16_13295; histidinol-phosphate aminotransferase: RSJ16_13545.
Dimethylallyl diphosphate <=> tRNA containing 6-isopentenyladenosine. Dimethylallyl diphosphate + tRNA adenine <=> Diphosphate + tRNA containing 6-isopentenyladenosine (R01122, EC 2.5.1.75). Catalysed by tRNA dimethylallyltransferase: RSJ16_11970.
Dimethylallyl diphosphate <=> 1-Hydroxy-2-methyl-2-butenyl 4-diphosphate. Dimethylallyl diphosphate + 2 Oxidized ferredoxin + H2O <=> 1-Hydroxy-2-methyl-2-butenyl 4-diphosphate + 2 Reduced ferredoxin + 2 H+ (R08210, EC 1.17.7.4). Catalysed by 4-hydroxy-3-methylbut-2-en-1-yl diphosphate reductase: RSJ16_09620.
L-Histidine <=> Histamine. L-Histidine <=> Histamine + CO2 (R01167, EC 4.1.1.22). Catalysed by histidine decarboxylase: RSJ16_02400.
2-Oxoglutarate <=> Succinyl-CoA. 2 Reduced ferredoxin + Succinyl-CoA + CO2 + 2 H+ <=> 2 Oxidized ferredoxin + 2-Oxoglutarate + CoA (R01197, EC 1.2.7.11, 1.2.7.3). Catalysed by 2-oxoglutarate/2-oxoacid ferredoxin oxidoreductase subunit alpha: RSJ16_10720, RSJ16_16905; 2-oxoglutarate/2-oxoacid ferredoxin oxidoreductase subunit beta: RSJ16_10715, RSJ16_16900; 2-oxoglutarate ferredoxin oxidoreductase subunit delta: RSJ16_10725, RSJ16_16910; 2-oxoglutarate ferredoxin oxidoreductase subunit gamma: RSJ16_10710, RSJ16_16895.
2-Oxoglutarate <=> Succinyl-CoA. 2-Oxoglutarate + CoA + NAD+ <=> Succinyl-CoA + CO2 + NADH + H+ (R08549, EC 1.2.1.105). Catalysed by dihydrolipoyl dehydrogenase: RSJ16_15735.
L-Glutamate <=> 2-Oxoglutarate. 2 L-Glutamate + NADP+ <=> L-Glutamine + 2-Oxoglutarate + NADPH + H+ (R00114, EC 1.4.1.13). Catalysed by glutamate synthase (NADPH) small chain: RSJ16_12010, RSJ16_13325.
Uroporphyrinogen I <=> Coproporphyrinogen I. Uroporphyrinogen I <=> Coproporphyrinogen I + 4 CO2 (R04972, EC 4.1.1.37). Catalysed by uroporphyrinogen decarboxylase: RSJ16_09070, RSJ16_12575.
Heme <=> Biliverdin. Heme + 6 Reduced ferredoxin + 3 Oxygen + 6 H+ <=> Biliverdin + Fe2+ + CO + 6 Oxidized ferredoxin + 3 H2O (R11579, EC 1.14.15.20). Catalysed by heme oxygenase (biliverdin-producing, ferredoxin): RSJ16_08070.
Heme <=> Biliverdin-IX-delta. Heme + 3 Reduced acceptor + 3 Oxygen <=> Biliverdin-IX-delta + CO + Fe2+ + 3 Acceptor + 3 H2O (R11816, EC 1.14.99.58). Catalysed by heme oxygenase (biliverdin-IX-beta and delta-forming): RSJ16_04655.
3-Phospho-D-glycerate <=> 3-Phospho-D-glyceroyl phosphate. ATP + 3-Phospho-D-glycerate <=> ADP + 3-Phospho-D-glyceroyl phosphate (R01512, EC 2.7.2.3). Catalysed by phosphoglycerate kinase: RSJ16_02085.
L-Serine <=> Pyruvate. L-Serine <=> Pyruvate + Ammonia (R00220, EC 4.3.1.17, 4.3.1.19). Catalysed by L-serine dehydratase: RSJ16_03220, RSJ16_03225; threonine dehydratase: RSJ16_03210.
L-Serine <=> O-Phospho-L-serine. O-Phospho-L-serine + H2O <=> L-Serine + Orthophosphate (R00582, EC 3.1.3.3). Catalysed by phosphoserine phosphatase: RSJ16_09645.
L-Cystathionine <=> L-Homocysteine. L-Cystathionine + H2O <=> L-Homocysteine + Ammonia + Pyruvate (R01286, EC 4.4.1.13). Catalysed by cysteine-S-conjugate beta-lyase: RSJ16_04195, RSJ16_10945.
2-Oxo-5-methylthiopentanoic acid <=> Homomethionine. 2-Oxo-5-methylthiopentanoic acid + L-Amino acid <=> Homomethionine + 2-Oxo acid (R08622, EC 2.6.1.-). Catalysed by branched-chain amino acid aminotransferase: RSJ16_13840.
2-Phospho-D-glycerate <=> Phosphoenolpyruvate. 2-Phospho-D-glycerate <=> Phosphoenolpyruvate + H2O (R00658, EC 4.2.1.11). Catalysed by enolase 1/2/3: RSJ16_02100.
2-Phospho-D-glycerate <=> 3-Phospho-D-glycerate (R01518, EC 5.4.2.11, 5.4.2.12). Catalysed by 2,3-bisphosphoglycerate-dependent phosphoglycerate mutase: RSJ16_04675; 2,3-bisphosphoglycerate-independent phosphoglycerate mutase: RSJ16_02095.
Ammonia <=> Carbamoyl phosphate. ATP + Ammonia + HCO3- <=> ADP + Carbamoyl phosphate + H2O (R00150, EC 2.7.2.2). Catalysed by carbamate kinase: RSJ16_04495.
Ammonia <=> L-Glutamine. L-Glutamine + H2O <=> L-Glutamate + Ammonia (R00256, EC 3.5.1.2, 6.3.5.5). Catalysed by glutaminase: RSJ16_10400, RSJ16_15965; carbamoyl-phosphate synthase large subunit: RSJ16_10010, RSJ16_17265; carbamoyl-phosphate synthase small subunit: RSJ16_17270.
L-Proline <=> (S)-1-Pyrroline-5-carboxylate. L-Proline + NAD+ <=> (S)-1-Pyrroline-5-carboxylate + NADH + H+ (R01248, EC 1.5.1.2). Catalysed by pyrroline-5-carboxylate reductase: RSJ16_12035.
L-Proline <=> (S)-1-Pyrroline-5-carboxylate. L-Proline + NADP+ <=> (S)-1-Pyrroline-5-carboxylate + NADPH + H+ (R01251, EC 1.5.1.2). Catalysed by pyrroline-5-carboxylate reductase: RSJ16_12035.
ATP + Glycerol <=> ADP + sn-Glycerol 3-phosphate (R00847, EC 2.7.1.30). Catalysed by glycerol kinase: RSJ16_05510, RSJ16_13155.
Links Glycerol and Glycerone. Glycerol + NAD+ <=> Glycerone + NADH + H+ (R01034, EC 1.1.1.6). Catalysed by glycerol dehydrogenase: gldA (RSJ16_02420).
Links D-Glyceraldehyde and D-Glycerate. D-Glyceraldehyde + NAD+ + H2O <=> D-Glycerate + NADH + H+ (R01752, EC 1.2.1.3). Catalysed by aldehyde dehydrogenase (NAD+): RSJ16_04475.
Phosphatidate <=> CDP-diacylglycerol. CTP + Phosphatidate <=> Diphosphate + CDP-diacylglycerol (R01799, EC 2.7.7.41). Catalysed by phosphatidate cytidylyltransferase: RSJ16_12990.
Phosphatidate <=> 1-Acyl-sn-glycerol 3-phosphate. Phosphatidate + CoA <=> 1-Acyl-sn-glycerol 3-phosphate + Acyl-CoA (R02241, EC 2.3.1.51). Catalysed by 1-acyl-sn-glycerol-3-phosphate acyltransferase: RSJ16_09625.
Phosphatidylcholine <=> 1,2-Diacyl-sn-glycerol. Phosphatidylcholine + H2O <=> 1,2-Diacyl-sn-glycerol + Choline phosphate (R01312, EC 3.1.4.3). Catalysed by phospholipase C: RSJ16_15550.
1,2-Diacyl-sn-glycerol <=> Phosphatidate. ATP + 1,2-Diacyl-sn-glycerol <=> ADP + Phosphatidate (R02240, EC 2.7.1.107). Catalysed by diacylglycerol kinase (ATP): RSJ16_03655; diacylglycerol kinase (ATP): RSJ16_06760.
Phosphatidylethanolamine <=> 1,2-Diacyl-sn-glycerol. Phosphatidylethanolamine + H2O <=> 1,2-Diacyl-sn-glycerol + Ethanolamine phosphate (R02052, EC 3.1.4.3). Catalysed by phospholipase C: RSJ16_15550.
S-Adenosylmethioninamine + Putrescine <=> Spermidine. S-Adenosylmethioninamine + Putrescine <=> 5'-Methylthioadenosine + Spermidine (R01920, EC 2.5.1.16). Catalysed by spermidine synthase: RSJ16_04535.
sn-Glycerol 3-phosphate <=> Glycerone phosphate. sn-Glycerol 3-phosphate + NAD+ <=> Glycerone phosphate + NADH + H+ (R00842, EC 1.1.1.94). Catalysed by glycerol-3-phosphate dehydrogenase (NAD(P)+): RSJ16_14895.
sn-Glycerol 3-phosphate <=> Glycerone phosphate. sn-Glycerol 3-phosphate + NADP+ <=> Glycerone phosphate + NADPH + H+ (R00844, EC 1.1.1.94). Catalysed by glycerol-3-phosphate dehydrogenase (NAD(P)+): RSJ16_14895.
sn-Glycerol 3-phosphate <=> Glycerone phosphate. sn-Glycerol 3-phosphate + FAD <=> Glycerone phosphate + FADH2 (R00848, EC 1.1.5.3). Catalysed by glycerol-3-phosphate dehydrogenase: RSJ16_05515, RSJ16_08115.
sn-Glycerol 3-phosphate <=> 1-Acyl-sn-glycerol 3-phosphate. Acyl phosphate + sn-Glycerol 3-phosphate <=> 1-Acyl-sn-glycerol 3-phosphate + Orthophosphate (R12241, EC 2.3.1.275). Catalysed by acyl phosphate:glycerol-3-phosphate acyltransferase: RSJ16_14900.
D-Ribulose 5-phosphate <=> D-Xylulose 5-phosphate (R01529, EC 5.1.3.1). Catalysed by ribulose-phosphate 3-epimerase: RSJ16_14715.
D-Fructose 6-phosphate <=> D-Fructose 1,6-bisphosphate. ATP + D-Fructose 6-phosphate <=> ADP + D-Fructose 1,6-bisphosphate (R00756, EC 2.7.1.11). Catalysed by 6-phosphofructokinase 1: RSJ16_01710.
D-Fructose 1,6-bisphosphate <=> Glycerone phosphate + D-Glyceraldehyde 3-phosphate (R01068, EC 4.1.2.13). Catalysed by fructose-bisphosphate aldolase, class II: RSJ16_16015.
D-Glyceraldehyde 3-phosphate <=> Glycerone phosphate (R01015, EC 5.3.1.1). Catalysed by triosephosphate isomerase (TIM): RSJ16_02090.
D-Glyceraldehyde 3-phosphate <=> 3-Phospho-D-glyceroyl phosphate. D-Glyceraldehyde 3-phosphate + Orthophosphate + NAD+ <=> 3-Phospho-D-glyceroyl phosphate + NADH + H+ (R01061, EC 1.2.1.12). Catalysed by glyceraldehyde 3-phosphate dehydrogenase (phosphorylating): RSJ16_02080, RSJ16_06680.
D-Glyceraldehyde 3-phosphate + D-Fructose 6-phosphate <=> D-Erythrose 4-phosphate + D-Xylulose 5-phosphate. D-Fructose 6-phosphate + D-Glyceraldehyde 3-phosphate <=> D-Erythrose 4-phosphate + D-Xylulose 5-phosphate (R01067, EC 2.2.1.1). Catalysed by transketolase: RSJ16_01505, RSJ16_01510.
D-Glyceraldehyde 3-phosphate + Sedoheptulose 7-phosphate <=> D-Xylulose 5-phosphate + D-Ribose 5-phosphate. Sedoheptulose 7-phosphate + D-Glyceraldehyde 3-phosphate <=> D-Ribose 5-phosphate + D-Xylulose 5-phosphate (R01641, EC 2.2.1.1). Catalysed by transketolase: RSJ16_01505, RSJ16_01510.
D-Ribose 5-phosphate <=> 5-Phospho-alpha-D-ribose 1-diphosphate. ATP + D-Ribose 5-phosphate <=> AMP + 5-Phospho-alpha-D-ribose 1-diphosphate (R01049, EC 2.7.6.1). Catalysed by ribose-phosphate pyrophosphokinase: RSJ16_01230.
D-Ribose 5-phosphate <=> D-Ribulose 5-phosphate (R01056, EC 5.3.1.6). Catalysed by ribose 5-phosphate isomerase B: RSJ16_01415.
D-Glyceraldehyde 3-phosphate + Sedoheptulose 7-phosphate <=> D-Erythrose 4-phosphate + D-Fructose 6-phosphate. Sedoheptulose 7-phosphate + D-Glyceraldehyde 3-phosphate <=> D-Erythrose 4-phosphate + D-Fructose 6-phosphate (R08575, EC 2.2.1.2). Catalysed by transaldolase: RSJ16_01365, RSJ16_10525.
D-Fructose 6-phosphate <=> D-Fructose 1,6-bisphosphate. D-Fructose 1,6-bisphosphate + H2O <=> D-Fructose 6-phosphate + Orthophosphate (R00762, EC 3.1.3.11). Catalysed by fructose-1,6-bisphosphatase II: RSJ16_01370; fructose-1,6-bisphosphatase III: RSJ16_07090.
2-Oxoadipate <=> Glutaryl-CoA. 2-Oxoadipate + CoA + NAD+ <=> Glutaryl-CoA + CO2 + NADH + H+ (R01933, EC 1.2.1.-). Catalysed by dihydrolipoyl dehydrogenase: RSJ16_15735.
S-Adenosyl-L-methionine <=> S-Adenosylmethioninamine. S-Adenosyl-L-methionine + H+ <=> S-Adenosylmethioninamine + CO2 (R00178, EC 4.1.1.50). Catalysed by S-adenosylmethionine decarboxylase: RSJ16_04530.
L-Arginine <=> Urea + L-Ornithine. L-Arginine + H2O <=> L-Ornithine + Urea (R00551, EC 3.5.3.1). Catalysed by arginase: RSJ16_03015.
L-Arginine <=> L-Citrulline. L-Arginine + H2O <=> L-Citrulline + Ammonia (R00552, EC 3.5.3.6). Catalysed by arginine deiminase: RSJ16_04485.
L-Arginine <=> Agmatine. L-Arginine <=> Agmatine + CO2 (R00566, EC 4.1.1.19). Catalysed by arginine decarboxylase: RSJ16_01090, RSJ16_04525.
Agmatine <=> Putrescine. Agmatine + H2O <=> Putrescine + Urea (R01157, EC 3.5.3.11). Catalysed by agmatinase: RSJ16_04540.
(S)-Malate <=> Fumarate. (S)-Malate <=> Fumarate + H2O (R01082, EC 4.2.1.2). Catalysed by fumarate hydratase subunit alpha: RSJ16_02690; fumarate hydratase subunit beta: RSJ16_02695.
D-Glucose 1-phosphate <=> alpha-D-Glucose 6-phosphate (R00959, EC 5.4.2.2). Catalysed by phosphoglucomutase: RSJ16_15310.
alpha-D-Glucose 6-phosphate <=> beta-D-Glucose 6-phosphate (R02739, EC 5.3.1.9). Catalysed by glucose-6-phosphate isomerase: RSJ16_01845.
alpha-D-Glucose 6-phosphate <=> beta-D-Fructose 6-phosphate (R02740, EC 5.3.1.9). Catalysed by glucose-6-phosphate isomerase: RSJ16_01845.
alpha-D-Glucose 6-phosphate <=> D-Fructose 6-phosphate (R13199, EC 5.3.1.9). Catalysed by glucose-6-phosphate isomerase: RSJ16_01845.
D-Glucose 1-phosphate <=> D-Glucose 6-phosphate (R08639, EC 5.4.2.2). Catalysed by phosphoglucomutase: RSJ16_15310.
D-Glucose 6-phosphate <=> D-Glucose. ATP + D-Glucose <=> ADP + D-Glucose 6-phosphate (R00299, EC 2.7.1.2). Catalysed by glucokinase: RSJ16_15170.
D-Glucose 6-phosphate <=> D-Fructose 6-phosphate (R00771, EC 5.3.1.9). Catalysed by glucose-6-phosphate isomerase: RSJ16_01845.
Starch <=> D-Glucose 1-phosphate. Starch + Orthophosphate <=> Amylose + D-Glucose 1-phosphate (R02111, EC 2.4.1.1). Catalysed by glycogen phosphorylase: RSJ16_16750.
Starch <=> Maltose + Dextrin. Starch <=> Dextrin + Maltose (R02112, EC 3.2.1.133). Catalysed by cyclomaltodextrinase / maltogenic alpha-amylase / neopullulanase: RSJ16_16745.
Maltodextrin <=> Maltose. Maltodextrin + H2O <=> Maltose (R11262, EC 3.2.1.133). Catalysed by cyclomaltodextrinase / maltogenic alpha-amylase / neopullulanase: RSJ16_16745.
Succinate <=> Succinyl-CoA. Succinyl-CoA + Acetate <=> Acetyl-CoA + Succinate (R10343, EC 2.8.3.18). Catalysed by succinyl-CoA:acetate CoA-transferase: RSJ16_04610.
L-Threonine <=> 2-Oxobutanoate. L-Threonine <=> 2-Oxobutanoate + Ammonia (R00996, EC 4.3.1.19). Catalysed by threonine dehydratase: RSJ16_03210.
Aminofructose 6-phosphate <=> Iminoerythrose 4-phosphate. Aminofructose 6-phosphate + D-Ribose 5-phosphate <=> Iminoerythrose 4-phosphate + Sedoheptulose 7-phosphate (R06590, EC 2.2.1.1). Catalysed by transketolase: RSJ16_01505, RSJ16_01510.
AMP <=> ADP. ATP + AMP <=> 2 ADP (R00127, EC 2.7.4.3). Catalysed by adenylate kinase: RSJ16_00885.
IMP <=> 1-(5'-Phosphoribosyl)-5-formamido-4-imidazolecarboxamide. IMP + H2O <=> 1-(5'-Phosphoribosyl)-5-formamido-4-imidazolecarboxamide (R01127, EC 3.5.4.10). Catalysed by phosphoribosylaminoimidazolecarboxamide formyltransferase / IMP cyclohydrolase: RSJ16_16565.
IMP <=> Xanthosine 5'-phosphate. IMP + NAD+ + H2O <=> Xanthosine 5'-phosphate + NADH + H+ (R01130, EC 1.1.1.205). Catalysed by IMP dehydrogenase: RSJ16_16625.
Xanthosine 5'-phosphate <=> Xanthine. Xanthosine 5'-phosphate + Diphosphate <=> Xanthine + 5-Phospho-alpha-D-ribose 1-diphosphate (R02142, EC 2.4.2.22, 2.4.2.8). Catalysed by hypoxanthine phosphoribosyltransferase: RSJ16_02045, RSJ16_15175; xanthine phosphoribosyltransferase: RSJ16_13340.
Xanthosine 5'-phosphate <=> Xanthosine. Xanthosine 5'-phosphate + H2O <=> Xanthosine + Orthophosphate (R02719, EC 3.1.3.5). Catalysed by 5'/3'-nucleotidase: RSJ16_10695.
Xanthosine <=> Xanthine. Xanthosine + Orthophosphate <=> Xanthine + alpha-D-Ribose 1-phosphate (R02297, EC 2.4.2.1). Catalysed by purine-nucleoside phosphorylase: RSJ16_10535, RSJ16_14450; purine-nucleoside phosphorylase: RSJ16_04505, RSJ16_09515.
L-Asparagine <=> L-Aspartate. ATP + L-Aspartate + Ammonia <=> AMP + Diphosphate + L-Asparagine (R00483, EC 6.3.1.1). Catalysed by aspartate--ammonia ligase: RSJ16_15195.
L-Asparagine <=> L-Aspartate. L-Asparagine + H2O <=> L-Aspartate + Ammonia (R00485, EC 3.5.1.1). Catalysed by L-asparaginase: RSJ16_15650.
L-Asparagine <=> L-Aspartate. ATP + L-Aspartate + L-Glutamine + H2O <=> AMP + Diphosphate + L-Asparagine + L-Glutamate (R00578, EC 6.3.5.4). Catalysed by asparagine synthase (glutamine-hydrolysing): RSJ16_07195.
(S)-Lactate <=> Pyruvate. (S)-Lactate + NAD+ <=> Pyruvate + NADH + H+ (R00703, EC 1.1.1.27). Catalysed by L-lactate dehydrogenase: RSJ16_02390, RSJ16_10220.
Ethanol <=> Acetaldehyde. Ethanol + NAD+ <=> Acetaldehyde + NADH + H+ (R00754, EC 1.1.1.1). Catalysed by S-(hydroxymethyl)glutathione dehydrogenase / alcohol dehydrogenase: RSJ16_09920; acetaldehyde dehydrogenase / alcohol dehydrogenase: RSJ16_16125; alcohol dehydrogenase: RSJ16_11105.
5-Phosphoribosylamine <=> 5-Phospho-alpha-D-ribose 1-diphosphate. 5-Phosphoribosylamine + Diphosphate + L-Glutamate <=> L-Glutamine + 5-Phospho-alpha-D-ribose 1-diphosphate + H2O (R01072, EC 2.4.2.14). Catalysed by amidophosphoribosyltransferase: RSJ16_16580.
L-Leucine <=> 4-Methyl-2-oxopentanoate. L-Leucine + 2-Oxoglutarate <=> 4-Methyl-2-oxopentanoate + L-Glutamate (R01090, EC 2.6.1.42). Catalysed by branched-chain amino acid aminotransferase: RSJ16_13840.
alpha-D-Glucose <=> beta-D-Glucose (R01602, EC 5.1.3.3). Catalysed by aldose 1-epimerase: RSJ16_10260.
beta-D-Glucose <=> beta-D-Glucose 6-phosphate. ATP + beta-D-Glucose <=> ADP + beta-D-Glucose 6-phosphate (R01600, EC 2.7.1.2). Catalysed by glucokinase: RSJ16_15170.
Apo-[acyl-carrier protein] <=> Acyl-carrier protein. CoA + Apo-[acyl-carrier protein] <=> Adenosine 3',5'-bisphosphate + Acyl-carrier protein (R01625, EC 2.7.8.7). Catalysed by holo-[acyl-carrier protein] synthase: RSJ16_01475.
alpha-D-Glucose <=> alpha-D-Glucose 6-phosphate. ATP + alpha-D-Glucose <=> ADP + alpha-D-Glucose 6-phosphate (R01786, EC 2.7.1.2). Catalysed by glucokinase: RSJ16_15170.
N6-Acetyl-LL-2,6-diaminoheptanedioate <=> LL-2,6-Diaminoheptanedioate. N6-Acetyl-LL-2,6-diaminoheptanedioate + H2O <=> Acetate + LL-2,6-Diaminoheptanedioate (R02733, EC 3.5.1.47). Catalysed by N-acetyldiaminopimelate deacetylase: RSJ16_02050.
5-Phosphoribosylamine <=> 5'-Phosphoribosylglycinamide. ATP + 5-Phosphoribosylamine + Glycine <=> ADP + Orthophosphate + 5'-Phosphoribosylglycinamide (R04144, EC 6.3.4.13). Catalysed by phosphoribosylamine---glycine ligase: RSJ16_16560.
5'-Phosphoribosylglycinamide <=> 5'-Phosphoribosyl-N-formylglycinamide. 10-Formyltetrahydrofolate + 5'-Phosphoribosylglycinamide <=> Tetrahydrofolate + 5'-Phosphoribosyl-N-formylglycinamide (R04325, EC 2.1.2.2). Catalysed by phosphoribosylglycinamide formyltransferase 1: RSJ16_16570.
5'-Phosphoribosyl-N-formylglycinamide <=> 2-(Formamido)-N1-(5'-phosphoribosyl)acetamidine. ATP + 5'-Phosphoribosyl-N-formylglycinamide + L-Glutamine + H2O <=> ADP + Orthophosphate + 2-(Formamido)-N1-(5'-phosphoribosyl)acetamidine + L-Glutamate (R04463, EC 6.3.5.3). Catalysed by phosphoribosylformylglycinamidine synthase: RSJ16_16555.
2-(Formamido)-N1-(5'-phosphoribosyl)acetamidine <=> Aminoimidazole ribotide. ATP + 2-(Formamido)-N1-(5'-phosphoribosyl)acetamidine <=> ADP + Orthophosphate + Aminoimidazole ribotide (R04208, EC 6.3.3.1). Catalysed by phosphoribosylformylglycinamidine cyclo-ligase: RSJ16_16575.
5-Carboxyamino-1-(5-phospho-D-ribosyl)imidazole <=> 1-(5-Phospho-D-ribosyl)-5-amino-4-imidazolecarboxylate (R07405, EC 5.4.99.18). Catalysed by 5-(carboxyamino)imidazole ribonucleotide mutase: RSJ16_16590.
1-(5-Phospho-D-ribosyl)-5-amino-4-imidazolecarboxylate <=> 1-(5'-Phosphoribosyl)-5-amino-4-(N-succinocarboxamide)-imidazole. ATP + 1-(5-Phospho-D-ribosyl)-5-amino-4-imidazolecarboxylate + L-Aspartate <=> ADP + Orthophosphate + 1-(5'-Phosphoribosyl)-5-amino-4-(N-succinocarboxamide)-imidazole (R04591, EC 6.3.2.6). Catalysed by phosphoribosylaminoimidazole-succinocarboxamide synthase: RSJ16_16585.
1-(5'-Phosphoribosyl)-5-amino-4-(N-succinocarboxamide)-imidazole <=> 1-(5'-Phosphoribosyl)-5-amino-4-imidazolecarboxamide. 1-(5'-Phosphoribosyl)-5-amino-4-(N-succinocarboxamide)-imidazole <=> Fumarate + 1-(5'-Phosphoribosyl)-5-amino-4-imidazolecarboxamide (R04559, EC 4.3.2.2). Catalysed by adenylosuccinate lyase: RSJ16_04425.
1-(5'-Phosphoribosyl)-5-amino-4-imidazolecarboxamide <=> 1-(5'-Phosphoribosyl)-5-formamido-4-imidazolecarboxamide. 10-Formyltetrahydrofolate + 1-(5'-Phosphoribosyl)-5-amino-4-imidazolecarboxamide <=> Tetrahydrofolate + 1-(5'-Phosphoribosyl)-5-formamido-4-imidazolecarboxamide (R04560, EC 2.1.2.3). Catalysed by phosphoribosylaminoimidazolecarboxamide formyltransferase / IMP cyclohydrolase: RSJ16_16565.
UDP-glucose <=> D-Glucose 1-phosphate. UTP + D-Glucose 1-phosphate <=> Diphosphate + UDP-glucose (R00289, EC 2.7.7.9). Catalysed by UTP--glucose-1-phosphate uridylyltransferase: RSJ16_13635, RSJ16_15330.
Sucrose <=> D-Fructose. Sucrose + H2O <=> D-Fructose + D-Glucose (R00801, EC 3.2.1.20). Catalysed by alpha-glucosidase: RSJ16_06590.
Enzyme N6-(dihydrolipoyl)lysine + NAD+ <=> Enzyme N6-(lipoyl)lysine + NADH + H+ (R07618, EC 1.8.1.4). Catalysed by dihydrolipoyl dehydrogenase: RSJ16_15735.

Other genes on the map
RSJ16_03710: pyruvate, phosphate dikinase [K01006; EC 2.7.9.1]
RSJ16_14635: phosphate acyltransferase PlsX [K03621; EC 2.3.1.274]

Modules complete in this genome
Cysteine biosynthesis, serine => cysteine (M00021)

Related pathways
Glycolysis / Gluconeogenesis; Citrate cycle (TCA cycle); Pentose phosphate pathway; Arginine biosynthesis; Purine metabolism; Alanine, aspartate and glutamate metabolism; Glycine, serine and threonine metabolism; Monobactam biosynthesis; Cysteine and methionine metabolism; Valine, leucine and isoleucine degradation; Valine, leucine and isoleucine biosynthesis; Lysine biosynthesis; Histidine metabolism; Tryptophan metabolism; Phenylalanine, tyrosine and tryptophan biosynthesis; Novobiocin biosynthesis; Cyanoamino acid metabolism; Starch and sucrose metabolism; Streptomycin biosynthesis; Glycerophospholipid metabolism; Glyoxylate and dicarboxylate metabolism; Butanoate metabolism; Riboflavin metabolism; Pantothenate and CoA biosynthesis; Porphyrin metabolism; Terpenoid backbone biosynthesis; Carotenoid biosynthesis
